Glycolysis / Gluconeogenesis - Escherichia coli O78:H11:K80 H10407 (ETEC)
KEGG pathway elh00010
Organism: Escherichia coli O78:H11:K80 H10407 (ETEC) (Prokaryotes > Bacteria > Enterobacteria > Escherichia)
Derived from the reference map by orthology, which does not show that the pathway is active here.
Class: Metabolism > Carbohydrate metabolism

[Glycolysis (Embden-Meyerhof pathway), glucose => pyruvate (module M00001, complete in this genome)]
(1) alpha-D-Glucose => alpha-D-Glucose 6-phosphate. ATP + alpha-D-Glucose <=> ADP + alpha-D-Glucose 6-phosphate (R01786, EC 2.7.1.2). Catalysed by glucokinase: ETEC_2507.
(2) alpha-D-Glucose 6-phosphate <=> D-Fructose 6-phosphate (R13199, EC 5.3.1.9). Catalysed by glucose-6-phosphate isomerase: ETEC_4280.
(3) D-Fructose 6-phosphate => D-Fructose 1,6-bisphosphate. ATP + D-Fructose 6-phosphate <=> ADP + D-Fructose 1,6-bisphosphate (R00756, EC 2.7.1.11). Catalysed by 6-phosphofructokinase 1: ETEC_4185; 6-phosphofructokinase 2: ETEC_1755.
(4) D-Fructose 1,6-bisphosphate <=> Glycerone phosphate + D-Glyceraldehyde 3-phosphate (R01068, EC 4.1.2.13). Catalysed by fructose-bisphosphate aldolase, class II: ETEC_3117; fructose-bisphosphate aldolase, class I: ETEC_2236.
(5) Glycerone phosphate <=> D-Glyceraldehyde 3-phosphate. D-Glyceraldehyde 3-phosphate <=> Glycerone phosphate (R01015, EC 5.3.1.1). Catalysed by triosephosphate isomerase (TIM): ETEC_4188.
(6) D-Glyceraldehyde 3-phosphate <=> 3-Phospho-D-glyceroyl phosphate. D-Glyceraldehyde 3-phosphate + Orthophosphate + NAD+ <=> 3-Phospho-D-glyceroyl phosphate + NADH + H+ (R01061, EC 1.2.1.12). Catalysed by glyceraldehyde 3-phosphate dehydrogenase (phosphorylating): ETEC_1488, ETEC_1811.
(7) 3-Phospho-D-glyceroyl phosphate <=> 3-Phospho-D-glycerate. ATP + 3-Phospho-D-glycerate <=> ADP + 3-Phospho-D-glyceroyl phosphate (R01512, EC 2.7.2.3). Catalysed by phosphoglycerate kinase: ETEC_3118.
(8) 3-Phospho-D-glycerate <=> 2-Phospho-D-glycerate. 2-Phospho-D-glycerate <=> 3-Phospho-D-glycerate (R01518, EC 5.4.2.11, 5.4.2.12). Catalysed by 2,3-bisphosphoglycerate-dependent phosphoglycerate mutase: ETEC_0759; 2,3-bisphosphoglycerate-independent phosphoglycerate mutase: ETEC_3855; 2,3-bisphosphoglycerate-dependent phosphoglycerate mutase: ETEC_4750.
(9) 2-Phospho-D-glycerate <=> Phosphoenolpyruvate. 2-Phospho-D-glycerate <=> Phosphoenolpyruvate + H2O (R00658, EC 4.2.1.11). Catalysed by enolase 1/2/3: ETEC_2971.
(10) Phosphoenolpyruvate => Pyruvate. ATP + Pyruvate <=> ADP + Phosphoenolpyruvate (R00200, EC 2.7.1.40). Catalysed by pyruvate kinase: ETEC_1709, ETEC_1887.

[Gluconeogenesis, oxaloacetate => fructose-6P (module M00003, complete in this genome)]
(1) Oxaloacetate => Phosphoenolpyruvate. ATP + Oxaloacetate <=> ADP + Phosphoenolpyruvate + CO2 (R00341, EC 4.1.1.49). Catalysed by phosphoenolpyruvate carboxykinase (ATP): ETEC_3653.
(2) Phosphoenolpyruvate <=> 2-Phospho-D-glycerate. Reaction R00658 (ETEC_2971), as in step 9 of module M00001.
(3) 2-Phospho-D-glycerate <=> 3-Phospho-D-glycerate. Reaction R01518 (ETEC_0759, ETEC_3855, ETEC_4750), as in step 8 of module M00001.
(4) 3-Phospho-D-glycerate <=> 3-Phospho-D-glyceroyl phosphate. Reaction R01512 (ETEC_3118), as in step 7 of module M00001.
(5) 3-Phospho-D-glyceroyl phosphate <=> D-Glyceraldehyde 3-phosphate. Reaction R01061 (ETEC_1488, ETEC_1811), as in step 6 of module M00001.
(6) D-Glyceraldehyde 3-phosphate <=> Glycerone phosphate. Reaction R01015 (ETEC_4188), as in step 5 of module M00001.
(7) Glycerone phosphate + D-Glyceraldehyde 3-phosphate <=> D-Fructose 1,6-bisphosphate. Reaction R01068 (ETEC_3117, ETEC_2236), as in step 4 of module M00001.
(8) D-Fructose 1,6-bisphosphate => D-Fructose 6-phosphate. D-Fructose 1,6-bisphosphate + H2O <=> D-Fructose 6-phosphate + Orthophosphate (R00762, EC 3.1.3.11). Catalysed by fructose-1,6-bisphosphatase II: ETEC_3123, ETEC_4194; fructose-1,6-bisphosphatase I: ETEC_4580.

[Pyruvate oxidation, pyruvate => acetyl-CoA (module M00307, complete in this genome)]
(1) Pyruvate + Thiamin diphosphate => 2-(alpha-Hydroxyethyl)thiamine diphosphate. Pyruvate + Thiamin diphosphate <=> 2-(alpha-Hydroxyethyl)thiamine diphosphate + CO2 (R00014, EC 1.2.4.1). Catalysed by pyruvate dehydrogenase E1 component: ETEC_0110.
(2) 2-(alpha-Hydroxyethyl)thiamine diphosphate + Enzyme N6-(lipoyl)lysine <=> [Dihydrolipoyllysine-residue acetyltransferase] S-acetyldihydrolipoyllysine + Thiamin diphosphate (R03270, EC 1.2.4.1). Catalysed by pyruvate dehydrogenase E1 component: ETEC_0110.
(3) [Dihydrolipoyllysine-residue acetyltransferase] S-acetyldihydrolipoyllysine <=> Acetyl-CoA + Enzyme N6-(dihydrolipoyl)lysine. Acetyl-CoA + Enzyme N6-(dihydrolipoyl)lysine <=> CoA + [Dihydrolipoyllysine-residue acetyltransferase] S-acetyldihydrolipoyllysine (R02569, EC 2.3.1.12). Catalysed by pyruvate dehydrogenase E2 component (dihydrolipoyllysine-residue acetyltransferase): ETEC_0111.
Alternative to steps 1-3: Pyruvate => Acetyl-CoA. Pyruvate + CoA + NAD+ <=> Acetyl-CoA + CO2 + NADH + H+ (R00209, EC 1.2.1.104). Catalysed by pyruvate dehydrogenase E1 component: ETEC_0110; dihydrolipoyl dehydrogenase: ETEC_0112; pyruvate dehydrogenase E2 component (dihydrolipoyllysine-residue acetyltransferase): ETEC_0111. Alternatively: 2 Reduced ferredoxin + Acetyl-CoA + CO2 + 2 H+ <=> 2 Oxidized ferredoxin + Pyruvate + CoA (R01196, EC 1.2.7.1). Catalysed by pyruvate-ferredoxin/flavodoxin oxidoreductase: ETEC_1452. Alternatively: Pyruvate + CoA + Oxidized flavodoxin <=> Acetyl-CoA + CO2 + Reduced flavodoxin (R10866, EC 1.2.8.1). Catalysed by pyruvate-ferredoxin/flavodoxin oxidoreductase: ETEC_1452.
(4) Enzyme N6-(dihydrolipoyl)lysine <=> Enzyme N6-(lipoyl)lysine. Enzyme N6-(dihydrolipoyl)lysine + NAD+ <=> Enzyme N6-(lipoyl)lysine + NADH + H+ (R07618, EC 1.8.1.4). Catalysed by dihydrolipoyl dehydrogenase: ETEC_0112.

[Further reactions]
alpha-D-Glucose <=> beta-D-Glucose (R01602, EC 5.1.3.3). Catalysed by aldose 1-epimerase: ETEC_0760, ETEC_4149.
beta-D-Glucose => beta-D-Glucose 6-phosphate. ATP + beta-D-Glucose <=> ADP + beta-D-Glucose 6-phosphate (R01600, EC 2.7.1.2). Catalysed by glucokinase: ETEC_2507.
alpha-D-Glucose 6-phosphate <=> beta-D-Glucose 6-phosphate (R02739, EC 5.1.3.15, 5.3.1.9). Catalysed by glucose-6-phosphate 1-epimerase: ETEC_1812; glucose-6-phosphate isomerase: ETEC_4280.
alpha-D-Glucose 6-phosphate <=> beta-D-Fructose 6-phosphate (R02740, EC 5.3.1.9). Catalysed by glucose-6-phosphate isomerase: ETEC_4280.
Pyruvate <=> Phosphoenolpyruvate. ATP + Pyruvate + H2O <=> AMP + Phosphoenolpyruvate + Orthophosphate (R00199, EC 2.7.9.2). Catalysed by pyruvate, water dikinase: ETEC_1735.
Acetate => Acetyl-CoA. ATP + Acetate + CoA <=> AMP + Diphosphate + Acetyl-CoA (R00235, EC 6.2.1.1). Catalysed by acetyl-CoA synthetase: ETEC_4379.
Acetaldehyde <=> Acetate. Acetaldehyde + NADP+ + H2O <=> Acetate + NADPH + H+ (R00711, EC 1.2.1.-). Catalysed by aldehyde dehydrogenase: ETEC_3832.
Ethanol <=> Acetaldehyde. Ethanol + NADP+ <=> Acetaldehyde + NADPH + H+ (R00746, EC 1.1.1.2). Catalysed by alcohol/geraniol dehydrogenase (NADP+): ETEC_4610; alcohol dehydrogenase (NADP+): ETEC_0382.
Ethanol <=> Acetaldehyde. Ethanol + NAD+ <=> Acetaldehyde + NADH + H+ (R00754, EC 1.1.1.1). Catalysed by S-(hydroxymethyl)glutathione dehydrogenase / alcohol dehydrogenase: ETEC_0412; alcohol dehydrogenase: ETEC_2557; acetaldehyde dehydrogenase / alcohol dehydrogenase: ETEC_1343; alcohol dehydrogenase, propanol-preferring: ETEC_1548; alcohol dehydrogenase: ETEC_3833.
D-Glucose 1-phosphate => alpha-D-Glucose. D-Glucose 1-phosphate + H2O <=> alpha-D-Glucose + Orthophosphate (R00947, EC 3.1.3.10). Catalysed by glucose-1-phosphatase: ETEC_1071; glucose-1-phosphatase: ETEC_4155.
D-Glucose 1-phosphate <=> alpha-D-Glucose 6-phosphate (R00959, EC 5.4.2.2). Catalysed by phosphoglucomutase: ETEC_0705.
D-Glucose => alpha-D-Glucose 6-phosphate. Protein N(pi)-phospho-L-histidine + D-Glucose <=> Protein histidine + alpha-D-Glucose 6-phosphate (R02738, EC 2.7.1.199). Catalysed by sugar PTS system EIIA component: ETEC_2530; glucose PTS system EIICB or EIICBA component: ETEC_1166; maltose/glucose PTS system EIICB component: ETEC_1655.
Salicin => Salicin 6-phosphate. Protein N(pi)-phospho-L-histidine + Salicin <=> Protein histidine + Salicin 6-phosphate (R04394, EC 2.7.1.-). Catalysed by beta-glucoside (arbutin/salicin/cellobiose) PTS system EIICB component: ETEC_2906; sugar PTS system EIIA component: ETEC_2530.
Salicin 6-phosphate => beta-D-Glucose 6-phosphate. Salicin 6-phosphate + H2O <=> Salicyl alcohol + beta-D-Glucose 6-phosphate (R05134, EC 3.2.1.86). Catalysed by 6-phospho-beta-glucosidase: ETEC_1766; 6-phospho-beta-glucosidase: ETEC_2907, ETEC_3094, ETEC_4012.
Arbutin => Arbutin 6-phosphate. Protein N(pi)-phospho-L-histidine + Arbutin <=> Protein histidine + Arbutin 6-phosphate (R05132, EC 2.7.1.-). Catalysed by beta-glucoside (arbutin/salicin/cellobiose) PTS system EIICB component: ETEC_2906; sugar PTS system EIIA component: ETEC_2530.
Arbutin 6-phosphate => beta-D-Glucose 6-phosphate. Arbutin 6-phosphate + H2O <=> Hydroquinone + beta-D-Glucose 6-phosphate (R05133, EC 3.2.1.86). Catalysed by 6-phospho-beta-glucosidase: ETEC_1766; 6-phospho-beta-glucosidase: ETEC_2907, ETEC_3094, ETEC_4012.

[Modules complete in this genome]
Glycolysis, core module involving three-carbon compounds (M00002)
Gluconeogenesis, oxaloacetate => fructose-6P (M00003)
Glycolysis (Embden-Meyerhof pathway), glucose => pyruvate (M00001)
Pyruvate oxidation, pyruvate => acetyl-CoA (M00307)
